# Glycolysis / Gluconeogenesis - Aliarcobacter butzleri ED-1
KEGG pathway abt00010
Organism: Aliarcobacter butzleri ED-1 (Prokaryotes > Bacteria > Campylobacterota > Aliarcobacter)
Genes are placed on KEGG's reference pathway by orthology. The organism may not use every step.
Class: Metabolism > Carbohydrate metabolism

[Gluconeogenesis, oxaloacetate => fructose-6P (module M00003, complete in this genome)]
1) Oxaloacetate => Phosphoenolpyruvate. ATP + Oxaloacetate <=> ADP + Phosphoenolpyruvate + CO2 (R00341, EC 4.1.1.49). Catalysed by phosphoenolpyruvate carboxykinase (ATP): ABED_1148.
2) Phosphoenolpyruvate <=> 2-Phospho-D-glycerate. 2-Phospho-D-glycerate <=> Phosphoenolpyruvate + H2O (R00658, EC 4.2.1.11). Catalysed by enolase 1/2/3: ABED_2050.
3) 2-Phospho-D-glycerate <=> 3-Phospho-D-glycerate (R01518, EC 5.4.2.12). Catalysed by 2,3-bisphosphoglycerate-independent phosphoglycerate mutase: ABED_1716.
4) 3-Phospho-D-glycerate <=> 3-Phospho-D-glyceroyl phosphate. ATP + 3-Phospho-D-glycerate <=> ADP + 3-Phospho-D-glyceroyl phosphate (R01512, EC 2.7.2.3). Catalysed by phosphoglycerate kinase: ABED_1928.
5) 3-Phospho-D-glyceroyl phosphate <=> D-Glyceraldehyde 3-phosphate. D-Glyceraldehyde 3-phosphate + Orthophosphate + NAD+ <=> 3-Phospho-D-glyceroyl phosphate + NADH + H+ (R01061, EC 1.2.1.12). Catalysed by glyceraldehyde 3-phosphate dehydrogenase (phosphorylating): ABED_0132, ABED_1927.
6) D-Glyceraldehyde 3-phosphate <=> Glycerone phosphate (R01015, EC 5.3.1.1). Catalysed by triosephosphate isomerase (TIM): ABED_1929.
7) Glycerone phosphate + D-Glyceraldehyde 3-phosphate <=> D-Fructose 1,6-bisphosphate. D-Fructose 1,6-bisphosphate <=> Glycerone phosphate + D-Glyceraldehyde 3-phosphate (R01068, EC 4.1.2.13). Catalysed by fructose-bisphosphate aldolase, class II: ABED_0352.
8) D-Fructose 1,6-bisphosphate => D-Fructose 6-phosphate. D-Fructose 1,6-bisphosphate + H2O <=> D-Fructose 6-phosphate + Orthophosphate (R00762, EC 3.1.3.11). Catalysed by fructose-1,6-bisphosphatase I: ABED_1141.

[Pyruvate oxidation, pyruvate => acetyl-CoA (module M00307, complete in this genome)]
1) Pyruvate + Thiamin diphosphate => 2-(alpha-Hydroxyethyl)thiamine diphosphate. Pyruvate + Thiamin diphosphate <=> 2-(alpha-Hydroxyethyl)thiamine diphosphate + CO2 (R00014, EC 1.2.4.1). Catalysed by pyruvate dehydrogenase E1 component: ABED_1373.
2) 2-(alpha-Hydroxyethyl)thiamine diphosphate + Enzyme N6-(lipoyl)lysine <=> [Dihydrolipoyllysine-residue acetyltransferase] S-acetyldihydrolipoyllysine + Thiamin diphosphate (R03270, EC 1.2.4.1). Catalysed by pyruvate dehydrogenase E1 component: ABED_1373.
3) [Dihydrolipoyllysine-residue acetyltransferase] S-acetyldihydrolipoyllysine <=> Acetyl-CoA + Enzyme N6-(dihydrolipoyl)lysine. Acetyl-CoA + Enzyme N6-(dihydrolipoyl)lysine <=> CoA + [Dihydrolipoyllysine-residue acetyltransferase] S-acetyldihydrolipoyllysine (R02569, EC 2.3.1.12). Catalysed by pyruvate dehydrogenase E2 component (dihydrolipoyllysine-residue acetyltransferase): ABED_1374.
Alternative to steps 1-3: Pyruvate => Acetyl-CoA. Pyruvate + CoA + NAD+ <=> Acetyl-CoA + CO2 + NADH + H+ (R00209, EC 1.2.1.104). Catalysed by pyruvate dehydrogenase E1 component: ABED_1373; dihydrolipoyl dehydrogenase: ABED_1375; pyruvate dehydrogenase E2 component (dihydrolipoyllysine-residue acetyltransferase): ABED_1374. Alternatively: 2 Reduced ferredoxin + Acetyl-CoA + CO2 + 2 H+ <=> 2 Oxidized ferredoxin + Pyruvate + CoA (R01196, EC 1.2.7.11). Catalysed by 2-oxoglutarate/2-oxoacid ferredoxin oxidoreductase subunit alpha: ABED_0778; 2-oxoglutarate/2-oxoacid ferredoxin oxidoreductase subunit beta: ABED_0779.
4) Enzyme N6-(dihydrolipoyl)lysine <=> Enzyme N6-(lipoyl)lysine. Enzyme N6-(dihydrolipoyl)lysine + NAD+ <=> Enzyme N6-(lipoyl)lysine + NADH + H+ (R07618, EC 1.8.1.4). Catalysed by dihydrolipoyl dehydrogenase: ABED_1375.

[Glycolysis (Embden-Meyerhof pathway), glucose => pyruvate (module M00001, partly present)]
1) alpha-D-Glucose => alpha-D-Glucose 6-phosphate. Reaction R01786 or R02189 or R09085. No gene is listed for this step.
2) alpha-D-Glucose 6-phosphate <=> D-Fructose 6-phosphate (R13199, EC 5.3.1.9). Catalysed by glucose-6-phosphate isomerase: ABED_0766.
3) D-Fructose 6-phosphate => D-Fructose 1,6-bisphosphate. Reaction R00756 or R05805. No gene is listed for this step.
4) D-Fructose 1,6-bisphosphate <=> Glycerone phosphate + D-Glyceraldehyde 3-phosphate. Reaction R01068 (ABED_0352), as in step 7 of module M00003.
5) Glycerone phosphate <=> D-Glyceraldehyde 3-phosphate. Reaction R01015 (ABED_1929), as in step 6 of module M00003.
6) D-Glyceraldehyde 3-phosphate <=> 3-Phospho-D-glyceroyl phosphate. Reaction R01061 (ABED_0132, ABED_1927), as in step 5 of module M00003.
7) 3-Phospho-D-glyceroyl phosphate <=> 3-Phospho-D-glycerate. Reaction R01512 (ABED_1928), as in step 4 of module M00003.
8) 3-Phospho-D-glycerate <=> 2-Phospho-D-glycerate. Reaction R01518 (ABED_1716), as in step 3 of module M00003.
9) 2-Phospho-D-glycerate <=> Phosphoenolpyruvate. Reaction R00658 (ABED_2050), as in step 2 of module M00003.
10) Phosphoenolpyruvate => Pyruvate. ATP + Pyruvate <=> ADP + Phosphoenolpyruvate (R00200, EC 2.7.1.40). Catalysed by pyruvate kinase: ABED_0241.

[Further reactions]
alpha-D-Glucose 6-phosphate <=> beta-D-Glucose 6-phosphate (R02739, EC 5.3.1.9). Catalysed by glucose-6-phosphate isomerase: ABED_0766.
alpha-D-Glucose 6-phosphate <=> beta-D-Fructose 6-phosphate (R02740, EC 5.3.1.9). Catalysed by glucose-6-phosphate isomerase: ABED_0766.
Acetate => Acetyl-CoA. ATP + Acetate + CoA <=> AMP + Diphosphate + Acetyl-CoA (R00235, EC 6.2.1.1). Catalysed by acetyl-CoA synthetase: ABED_1734.
Acetaldehyde <=> Acetate. Acetaldehyde + NADP+ + H2O <=> Acetate + NADPH + H+ (R00711, EC 1.2.1.-). Catalysed by aldehyde dehydrogenase: ABED_0353.
Ethanol <=> Acetaldehyde. Ethanol + NADP+ <=> Acetaldehyde + NADPH + H+ (R00746, EC 1.1.1.2). Catalysed by alcohol dehydrogenase (NADP+): ABED_0731.
D-Glucose 1-phosphate <=> alpha-D-Glucose 6-phosphate (R00959, EC 5.4.2.2). Catalysed by phosphomannomutase / phosphoglucomutase: ABED_0768, ABED_1601.

[Modules complete in this genome]
Glycolysis, core module involving three-carbon compounds (M00002)
Gluconeogenesis, oxaloacetate => fructose-6P (M00003)
Pyruvate oxidation, pyruvate => acetyl-CoA (M00307)
